Path2Models BMID000000141453: Purine metabolism
Organism: Mycobacterium leprae (strain Br4923)
74 reactions and 78 genes.
The model assigns no subsystems; reactions are grouped by the KEGG pathway of their KEGG reaction, so a group may be only a fragment of its pathway. Arrows are two-way because the pipeline did not curate directions.

1. ATP:pyruvate 2-O-phosphotransferase (MNXR4545_i), EC 2.7.1.40
   pyruvate + ATP <-> H(+) + ADP + phosphoenolpyruvate  (intracellular)
   Genes: MLBr_01277 or MLBr_01469 or MetaCyc_GJP6_1300_MONOMER

2. GTP:pyruvate 2-O-phosphotransferase (MNXR59149_i), EC 2.7.1.40
   H(+) + pyruvate + GTP <-> H(+) + GDP(2-) + phosphoenolpyruvate  (intracellular)
   Genes: MLBr_01277 or MLBr_01469

3. 2'-Deoxyguanosine 5'-diphosphate:oxidized-thioredoxin 2'-oxidoreductase (MNXR55888_i), EC 1.17.4.1
   thioredoxin + GDP(2-) <-> thioredoxin disulfide + H2O + dGDP  (intracellular)
   Genes: MLBr_01731 or MLBr_01734 or MetaCyc_GJP6_1767_MONOMER or MetaCyc_GJP6_1770_MONOMER

4. ATP:dGMP phosphotransferase (MNXR55214_i), EC 2.7.4.12, 2.7.4.8
   dGDP + ADP <-> ATP + dGMP(2-)  (intracellular)
   Genes: MLBr_00541

5. 2'-Deoxyguanosine 5'-triphosphate diphosphohydrolase (MNXR3894_i), EC 3.5.4.25, 3.6.1.-, 3.6.1.19, 3.6.1.23, 3.6.1.55, 3.6.1.56
   H2O + dGTP(3-) <-> H(+) + diphosphate(3-) + dGMP(2-)  (intracellular)
   Genes: MLBr_01175

6. 5-phosphoribosylamine:diphosphate phospho-alpha-D-ribosyltransferase (glutamate-amidating) (MNXR55597_i), EC 2.4.2.14
   H2O + L-glutamine zwitterion + 5-phosphoribosyl diphosphate <-> diphosphate(3-) + 5-phosphonato-D-ribosylaminium(1-) + L-glutamate  (intracellular)
   Genes: MLBr_02206 or MetaCyc_GJP6_2254_MONOMER

7. Xanthosine-5'-phosphate:L-glutamine amido-ligase (AMP-forming) (MNXR32727_i), EC 6.3.4.1, 6.3.5.2
   H2O + 5'-xanthylate(2-) + ATP + L-glutamine zwitterion <-> 2 H(+) + diphosphate(3-) + GMP(3-) + AMP + L-glutamate  (intracellular)
   Genes: MLBr_00395 or MetaCyc_GJP6_486_MONOMER or MetaCyc_GJP6_405_MONOMER

8. 5'-Phosphoribosylformylglycinamide:L-glutamine amido-ligase (ADP-forming) (MNXR55855_i), EC 6.3.5.3
   H2O + ATP + L-glutamine zwitterion + N(2)-formyl-N(1)-(5-phospho-D-ribosyl)glycinamide(2-) <-> H(+) + 2-(Formamido)-N1-(5-prime-phosphoribosyl)acetamidine + ADP + L-glutamate + phosphate  (intracellular)
   Genes: MLBr_02211 or MLBr_02219 or MLBr_02219A or MetaCyc_GJP6_2259_MONOMER or MetaCyc_GJP6_2267_MONOMER or MetaCyc_GJP6_2268_MONOMER

9. 2-(Formamido)-N1-(5-phosphoribosyl)acetamidine cyclo-ligase (ADP-forming) (MNXR55853_i), EC 6.3.3.1
   H(+) + ATP + 2-(Formamido)-N1-(5-prime-phosphoribosyl)acetamidine <-> H(+) + 5-amino-1-(5-phosphonato-D-ribosyl)imidazol-3-ium + ADP + phosphate  (intracellular)
   Genes: MLBr_02205 or MetaCyc_GJP6_2253_MONOMER

10. 5-amino-1-(5-phospho-D-ribosyl)imidazole:carbon-dioxide ligase (ADP-forming) (MNXR590_i), EC 6.3.4.18
   2 H(+) + 5-carboxylatoamino-1-(5-O-phosphonato-D-ribosyl)imidazole(3-) + ADP + phosphate <-> ATP + 5-amino-1-(5-phosphonato-D-ribosyl)imidazol-3-ium + bicarbonate  (intracellular)
   Genes: MLBr_00735 or MetaCyc_GJP6_750_MONOMER

11. 1-(5-phospho-D-ribosyl)-5-amino-4-imidazolecarboxylate carboxy-lyase (MNXR592_i), EC 4.1.1.21
   2 H(+) + 5-amino-1-(5-phosphonato-D-ribosyl)imidazole-4-carboxylate <-> CO(2) + 5-amino-1-(5-phosphonato-D-ribosyl)imidazol-3-ium  (intracellular)
   Genes: MetaCyc_GJP6_750_MONOMER or MetaCyc_GJP6_751_MONOMER

12. ATP:carbamate phosphotransferase (MNXR1064_i), EC 2.7.2.2
   2 H(+) + carbamoyl phosphate(2-) + ADP <-> CO(2) + NH4(+) + ATP  (intracellular)

13. Deoxyadenosine aminohydrolase (MNXR1403_i), EC 3.5.4.17, 3.5.4.4
   H(+) + H2O + 2'-deoxyadenosine <-> NH4(+) + 2'-deoxyinosine  (intracellular)
   Genes: MLBr_00700 or MetaCyc_GJP6_715_MONOMER

14. Deoxyinosine:orthophosphate ribosyltransferase (MNXR4527_i), EC 2.4.2.1, 2.4.2.4
   hypoxanthine + 2-deoxy-alpha-D-ribose 1-phosphate(2-) <-> phosphate + 2'-deoxyinosine  (intracellular)
   Genes: MLBr_00707 or MetaCyc_GJP6_722_MONOMER

15. Adenosine aminohydrolase (MNXR466_i), EC 3.5.4.4
   H(+) + H2O + adenosine <-> NH4(+) + inosine  (intracellular)
   Genes: MLBr_00700 or MetaCyc_GJP6_715_MONOMER

16. inosine:phosphate alpha-D-ribosyltransferase (MNXR4526_i), EC 2.4.2.1, 2.4.2.15, 2.4.2.44
   hypoxanthine + alpha-D-ribose 1-phosphate(2-) <-> inosine + phosphate  (intracellular)
   Genes: MLBr_00707 or MetaCyc_GJP6_722_MONOMER

17. Xanthosine-5'-phosphate:ammonia ligase (AMP-forming) (MNXR2788_i), EC 6.3.4.1, 6.3.5.2
   2 H(+) + diphosphate(3-) + GMP(3-) + AMP <-> NH4(+) + 5'-xanthylate(2-) + ATP  (intracellular)
   Genes: MLBr_00395 or MetaCyc_GJP6_405_MONOMER

18. IMP:NAD+ oxidoreductase (MNXR3100_i), EC 1.1.1.205
   H(+) + NADH(2-) + 5'-xanthylate(2-) <-> IMP(2-) + H2O + NAD(+)  (intracellular)
   Genes: MLBr_00387 or MLBr_00388 or MLBr_02066 or MetaCyc_GJP6_398_MONOMER or MetaCyc_GJP6_2109_MONOMER or MetaCyc_GJP6_397_MONOMER

19. IMP:L-aspartate ligase (GDP-forming) (MNXR54990_i), EC 6.3.4.4
   H(+) + IMP(2-) + L-aspartate(1-) + GTP <-> 2 H(+) + GDP(2-) + N(6)-(1,2-dicarboxylatoethyl)-AMP(4-) + phosphate  (intracellular)
   Genes: MLBr_00280 or MetaCyc_GJP6_290_MONOMER

20. N6-(1,2-dicarboxyethyl)AMP AMP-lyase (fumarate-forming) (MNXR514_i), EC 4.3.2.2
   AMP + fumarate(2-) <-> N(6)-(1,2-dicarboxylatoethyl)-AMP(4-)  (intracellular)
   Genes: MLBr_02230 or MetaCyc_GJP6_2279_MONOMER

21. ATP:GMP phosphotransferase (MNXR55568_i), EC 2.7.4.8
   H(+) + GMP(3-) + ATP <-> GDP(2-) + ADP  (intracellular)
   Genes: MLBr_00541 or MetaCyc_GJP6_553_MONOMER

22. polyribonucleotide:phosphate guanylyltransferase (MNXR59154_i), EC 2.7.7.8
   A 3'-phosphopolynucleotide + phosphate <-> GDP(2-) + A 3'-phosphopolynucleotide  (intracellular)
   Genes: MLBr_00854

23. polyribonucleotide:phosphate adenylyltransferase (MNXR59152_i), EC 2.7.7.8
   A 3'-phosphopolynucleotide + phosphate <-> A 3'-phosphopolynucleotide + ADP  (intracellular)
   Genes: MLBr_00854

24. ATP:polynucleotide adenylyltransferase (MNXR59150_i), EC 2.7.7.19, 2.7.7.48, 2.7.7.6
   ATP + A 3'-phosphopolynucleotide <-> diphosphate(3-) + A 3'-phosphopolynucleotide  (intracellular)
   Genes: MLBr_00542 or MLBr_01890 or MLBr_01891 or MLBr_01957

25. GTP:RNA guanylyltransferase (DNA-directed) (MNXR59156_i), EC 2.7.7.48, 2.7.7.6
   A 3'-phosphopolynucleotide + GTP <-> diphosphate(3-) + A 3'-phosphopolynucleotide  (intracellular)
   Genes: MLBr_00542 or MLBr_01890 or MLBr_01891 or MLBr_01957

26. ATP diphosphate-lyase (cyclizing; 3',5'-cyclic-AMP-forming) (MNXR485_i), EC 4.6.1.1
   ATP <-> diphosphate(3-) + 3',5'-cyclic AMP(1-)  (intracellular)
   Genes: MLBr_00201

27. Deoxyadenosine 5'-triphosphate:DNA deoxynucleotidyltransferase (DNA-directed) (MNXR14582_i), EC 2.7.7.7
   diphosphate(3-) + DNA <-> dATP + DNA  (intracellular)
   Genes: MLBr_00002 or MLBr_00202 or MLBr_00603 or MLBr_01207 or MLBr_01381 or MLBr_02335

28. ATP:dADP phosphotransferase (MNXR55765_i), EC 2.7.4.6
   ATP + dADP <-> dATP + ADP  (intracellular)
   Genes: MLBr_01469 or MLBr_01277 or MetaCyc_GJP6_1498_MONOMER

29. dATP:pyruvate 2-O-phosphotransferase (MNXR59224_i), EC 2.7.1.40
   pyruvate + dATP <-> H(+) + dADP + phosphoenolpyruvate  (intracellular)
   Genes: MLBr_01277 or MLBr_01469

30. 2'-Deoxyadenosine 5'-diphosphate:oxidized-thioredoxin 2'-oxidoreductase (MNXR55886_i), EC 1.17.4.1
   thioredoxin + ADP <-> thioredoxin disulfide + H2O + dADP  (intracellular)
   Genes: MLBr_01731 or MLBr_01734

31. ATP:dAMP phosphotransferase (MNXR55198_i), EC 2.7.4.11, 2.7.4.3
   dADP + ADP <-> ATP + dAMP  (intracellular)
   Genes: MLBr_01832

32. dGTP:pyruvate 2-O-phosphotransferase (MNXR59293_i), EC 2.7.1.40
   pyruvate + dGTP(3-) <-> H(+) + dGDP + phosphoenolpyruvate  (intracellular)
   Genes: MLBr_01277 or MLBr_01469

33. ATP:dGDP phosphotransferase (MNXR55762_i), EC 2.7.4.6
   H(+) + ATP + dGDP <-> dGTP(3-) + ADP  (intracellular)
   Genes: MLBr_01469 or MLBr_01277 or MetaCyc_GJP6_1498_MONOMER

34. Deoxyguanosine 5'-triphosphate:DNA deoxynucleotidyltransferase (DNA-directed) (MNXR14583_i), EC 2.7.7.7
   diphosphate(3-) + DNA <-> dGTP(3-) + DNA  (intracellular)
   Genes: MLBr_00002 or MLBr_00202 or MLBr_00603 or MLBr_01207 or MLBr_01381 or MLBr_02335

35. dGTP triphosphohydrolase (MNXR3905_i), EC 3.1.5.1
   H2O + dGTP(3-) <-> H(+) + triphosphate(4-) + 2'-deoxyguanosine  (intracellular)
   Genes: MLBr_00831

36. Deoxyguanosine:orthophosphate ribosyltransferase (MNXR4525_i), EC 2.4.2.1, 2.4.2.4
   guanine + 2-deoxy-alpha-D-ribose 1-phosphate(2-) <-> 2'-deoxyguanosine + phosphate  (intracellular)
   Genes: MLBr_00707 or MetaCyc_GJP6_722_MONOMER

37. IMP:diphosphate phospho-D-ribosyltransferase (MNXR55640_i), EC 2.4.2.8
   hypoxanthine + 5-phosphoribosyl diphosphate <-> diphosphate(3-) + IMP(2-)  (intracellular)
   Genes: MLBr_00214 or MetaCyc_GJP6_222_MONOMER

38. Inosine 5'-triphosphate pyrophosphohydrolase (MNXR3904_i), EC 3.6.1.-, 3.6.1.19, 3.6.1.8
   H2O + ITP(3-) <-> H(+) + diphosphate(3-) + IMP(2-)  (intracellular)
   Genes: MLBr_01175

39. IMP 1,2-hydrolase (decyclizing) (MNXR3099_i), EC 2.1.2.3, 3.5.4.10
   IMP(2-) + H2O <-> 5-formamido-1-(5-phospho-D-ribosyl)imidazole-4-carboxamide(2-)  (intracellular)
   Genes: MLBr_00161 or MetaCyc_GJP6_167_MONOMER

40. 10-Formyltetrahydrofolate:5'-phosphoribosyl-5-amino-4-imidazolecarboxamide formyltransferase (MNXR588_i), EC 2.1.2.3
   10-formyltetrahydrofolate(2-) + 5-amino-1-(5-phospho-D-ribosyl)imidazole-4-carboxamide(2-) <-> 5-formamido-1-(5-phospho-D-ribosyl)imidazole-4-carboxamide(2-) + (6S)-5,6,7,8-tetrahydrofolate  (intracellular)
   Genes: MLBr_00161 or MLBr_00160 or MetaCyc_GJP6_167_MONOMER

41. 5-formaminoimidazole-4-carboxamide-1-beta-D-ribofuranosyl 5'-monophosphate synthetase (MNXR589_i), EC 6.3.4.-
   ATP + 5-amino-1-(5-phospho-D-ribosyl)imidazole-4-carboxamide(2-) + formate <-> 5-formamido-1-(5-phospho-D-ribosyl)imidazole-4-carboxamide(2-) + ADP + phosphate  (intracellular)
   Genes: MLBr_00161

42. 10-Formyltetrahydrofolate:5'-phosphoribosylglycinamide formyltransferase (MNXR2551_i), EC 2.1.2.2
   H(+) + N(2)-formyl-N(1)-(5-phospho-D-ribosyl)glycinamide(2-) + (6S)-5,6,7,8-tetrahydrofolate <-> 10-formyltetrahydrofolate(2-) + N(1)-(5-phospho-D-ribosyl)glycinamide(1-)  (intracellular)
   Genes: MLBr_00160 or MLBr_00161 or MetaCyc_GJP6_166_MONOMER

43. 5-Phospho-D-ribosylamine:glycine ligase (ADP-forming) (MNXR4421_i), EC 6.3.4.13
   H(+) + N(1)-(5-phospho-D-ribosyl)glycinamide(1-) + ADP + phosphate <-> glycine + ATP + 5-phosphonato-D-ribosylaminium(1-)  (intracellular)
   Genes: MLBr_02235 or MetaCyc_GJP6_2284_MONOMER

44. 5'-Inosinate phosphoribohydrolase (MNXR56494_i), EC 3.2.2.12
   hypoxanthine + D-ribose 5-phosphate <-> IMP(2-) + H2O  (intracellular)
   Genes: MLBr_00214

45. XMP:pyrophosphate phosphoribosyltransferase (MNXR56050_i), EC 2.4.2.22, 2.4.2.8
   9H-xanthine + 5-phosphoribosyl diphosphate <-> diphosphate(3-) + 5'-xanthylate(2-)  (intracellular)
   Genes: MLBr_00214

46. GMP:diphosphate 5-phospho-alpha-D-ribosyltransferase (MNXR55611_i), EC 2.4.2.22, 2.4.2.7, 2.4.2.8
   guanine + 5-phosphoribosyl diphosphate <-> diphosphate(3-) + GMP(3-)  (intracellular)
   Genes: MLBr_00214 or MetaCyc_GJP6_222_MONOMER

47. GTP diphosphohydrolase (diphosphate-forming) (MNXR3897_i), EC 3.5.4.25, 3.6.1.19, 3.6.1.55, 3.6.1.8, 3.6.1.9
   H2O + GTP <-> H(+) + diphosphate(3-) + GMP(3-)  (intracellular)
   Genes: MLBr_01175

48. XTP pyrophosphohydrolase (MNXR3896_i), EC 3.6.1.-, 3.6.1.19
   H(+) + diphosphate(3-) + 5'-xanthylate(2-) <-> XTP(3-) + H2O  (intracellular)
   Genes: MLBr_01175

49. 2'-Deoxyinosine-5'-triphosphate pyrophosphohydrolase (MNXR55792_i), EC 3.6.1.-, 3.6.1.19
   dITP + H2O <-> H(+) + diphosphate(3-) + dIMP  (intracellular)
   Genes: MLBr_01175

50. GTP diphosphate-lyase (cyclizing; 3',5'-cyclic-GMP-forming) (MNXR2843_i), EC 4.6.1.1, 4.6.1.2
   diphosphate(3-) + 3',5'-cyclic GMP(1-) <-> GTP  (intracellular)
   Genes: MLBr_00201

51. guanosine-3',5'-bis(diphosphate) 3'-diphosphohydrolase (MNXR55843_i), EC 3.1.7.2
   H(+) + guanosine 3',5'-bis(diphosphate) + H2O <-> diphosphate(3-) + GDP(2-)  (intracellular)
   Genes: MetaCyc_GJP6_503_MONOMER

52. ATP:GDP phosphotransferase (MNXR55757_i), EC 2.7.4.6, 2.7.4.8
   H(+) + GTP + ADP <-> ATP + GDP(2-)  (intracellular)
   Genes: MLBr_01469 or MLBr_01277 or MetaCyc_GJP6_1498_MONOMER

53. GTP phosphohydrolase (MNXR55786_i), EC 3.6.1.15, 3.6.1.3, 3.6.1.5, 3.6.5.-, 3.6.5.1, 3.6.5.2, 3.6.5.3, 3.6.5.4, 3.6.5.5, 3.6.5.6, 3.6.5.n1
   H(+) + H2O + GTP <-> H(+) + GDP(2-) + phosphate  (intracellular)
   Genes: MetaCyc_GJP6_1670_MONOMER or MetaCyc_GJP6_1494_MONOMER

54. AMP:diphosphate phospho-D-ribosyltransferase (MNXR54984_i), EC 2.4.2.7, 2.4.2.8
   adenine + 5-phosphoribosyl diphosphate <-> diphosphate(3-) + AMP  (intracellular)

55. Xanthosine 5'-phosphate phosphohydrolase (MNXR3872_i), EC 3.1.3.5
   H2O + 5'-xanthylate(2-) <-> xanthosine + phosphate  (intracellular)

56. Xanthosine:orthophosphate ribosyltransferase (MNXR4528_i), EC 2.4.2.-, 2.4.2.1
   9H-xanthine + alpha-D-ribose 1-phosphate(2-) <-> xanthosine + phosphate  (intracellular)
   Genes: MLBr_00707 or MetaCyc_GJP6_722_MONOMER

57. ATP:D-ribose-5-phosphate diphosphotransferase (MNXR55861_i), EC 2.7.6.1
   H(+) + AMP + 5-phosphoribosyl diphosphate <-> ATP + D-ribose 5-phosphate  (intracellular)
   Genes: MLBr_00248 or MetaCyc_GJP6_256_MONOMER

58. 1-(5'-Phosphoribosyl)-5-amino-4-(N-succinocarboxamide)-imidazole AMP-lyase (MNXR515_i), EC 4.3.2.2
   (2S)-2-[5-amino-1-(5-O-phosphonato-beta-D-ribosyl)imidazole-4-carboxamido]succinate <-> 5-amino-1-(5-phospho-D-ribosyl)imidazole-4-carboxamide(2-) + fumarate(2-)  (intracellular)
   Genes: MLBr_02230 or MetaCyc_GJP6_2279_MONOMER

59. 1-(5-Phosphoribosyl)-5-amino-4-carboxyimidazole:L-aspartate ligase (ADP-forming) (MNXR4425_i), EC 6.3.2.6
   H(+) + (2S)-2-[5-amino-1-(5-O-phosphonato-beta-D-ribosyl)imidazole-4-carboxamido]succinate + ADP + phosphate <-> ATP + L-aspartate(1-) + 5-amino-1-(5-phosphonato-D-ribosyl)imidazole-4-carboxylate  (intracellular)
   Genes: MLBr_02227 or MetaCyc_GJP6_2276_MONOMER

60. 5-carboxyamino-1-(5-phospho-D-ribosyl)imidazole carboxymutase (MNXR591_i), EC 5.4.99.18
   5-amino-1-(5-phosphonato-D-ribosyl)imidazole-4-carboxylate <-> 5-carboxylatoamino-1-(5-O-phosphonato-D-ribosyl)imidazole(3-)  (intracellular)
   Genes: MLBr_00736 or MetaCyc_GJP6_751_MONOMER

61. ATP:ADP phosphatransferase (MNXR883_i), EC 2.4.2.12, 2.7.4.6, 3.6.4.10
   ATP + ADP <-> ATP + ADP  (intracellular)
   Genes: MLBr_01469 or MLBr_01277

62. ATP:AMP phosphotransferase (MNXR479_i), EC 2.7.4.3
   AMP + ATP <-> 2 ADP  (intracellular)
   Genes: MLBr_01832 or MetaCyc_GJP6_1871_MONOMER

63. ATP:adenosine 5'-phosphotransferase (MNXR486_i), EC 2.7.1.20, 2.7.1.74
   H(+) + AMP + ADP <-> adenosine + ATP  (intracellular)
   Genes: MLBr_00873

64. Adenosine:phosphate alpha-D-ribosyltransferase (MNXR4522_i), EC 2.4.2.1, 2.4.2.28
   adenosine + phosphate <-> adenine + alpha-D-ribose 1-phosphate(2-)  (intracellular)
   Genes: MLBr_00707 or MetaCyc_GJP6_722_MONOMER

65. Deoxyadenosine:orthophosphate ribosyltransferase (MNXR4523_i), EC 2.4.2.1, 2.4.2.4
   adenine + 2-deoxy-alpha-D-ribose 1-phosphate(2-) <-> 2'-deoxyadenosine + phosphate  (intracellular)
   Genes: MLBr_00707

66. Adenosine ribohydrolase (MNXR56080_i), EC 3.2.2.1, 3.2.2.7, 3.2.2.8
   H2O + adenosine <-> adenine + beta-D-ribose  (intracellular)
   Genes: MLBr_00707

67. guanosine:phosphate alpha-D-ribosyltransferase (MNXR4524_i), EC 2.4.2.1, 2.4.2.15
   guanine + alpha-D-ribose 1-phosphate(2-) <-> guanosine + phosphate  (intracellular)
   Genes: MLBr_00707 or MetaCyc_GJP6_722_MONOMER

68. Adenosine 5'-monophosphate phosphohydrolase (MNXR3880_i), EC 3.1.3.1, 3.1.3.2, 3.1.3.31, 3.1.3.5, 3.1.3.6, 3.6.1.11, 3.6.1.5, 3.6.1.9
   adenosine + phosphate <-> AMP + H2O  (intracellular)
   Genes: MLBr_00873

69. ATP:IDP phosphotransferase (MNXR55766_i), EC 2.7.4.6
   H(+) + ATP + IDP <-> ITP(3-) + ADP  (intracellular)
   Genes: MLBr_01469

70. guanosine 3'-diphosphate 5'-triphosphate 5'-phosphohydrolase (MNXR55609_i), EC 3.6.1.11, 3.6.1.40
   2 H(+) + guanosine 3',5'-bis(diphosphate) + phosphate <-> H(+) + guanosine 3'-diphosphate 5'-triphosphate + H2O  (intracellular)
   Genes: MLBr_00258 or MLBr_02434

71. ATP:GTP 3'-diphosphotransferase (MNXR55610_i), EC 2.7.6.5
   H(+) + AMP + guanosine 3'-diphosphate 5'-triphosphate <-> ATP + GTP  (intracellular)
   Genes: MLBr_00491 or MetaCyc_GJP6_503_MONOMER

72. ATP:dIDP phosphotransferase (MNXR55758_i), EC 2.7.4.6
   dIDP + ATP <-> dITP + ADP  (intracellular)
   Genes: MLBr_01469

73. ATP:adenylylsulfate 3'-phosphotransferase (MNXR513_i), EC 2.7.1.25
   H(+) + 3'-phosphoadenosine-5'-phosphosulfate + ADP <-> adenosine 5'-phosphosulfate + ATP  (intracellular)
   Genes: MLBr_01301

74. ATP phosphohydrolase (MNXR892_i), EC 3.6.3.6
   H2O + ATP <-> H(+) + ADP + phosphate  (intracellular)
   Genes: MetaCyc_GJP6_2201_MONOMER

Genes: MLBr_01277, MLBr_01469, MetaCyc_GJP6_1300_MONOMER, MLBr_00248, MetaCyc_GJP6_256_MONOMER, MLBr_01731, MLBr_01734, MetaCyc_GJP6_1767_MONOMER, MetaCyc_GJP6_1770_MONOMER, MLBr_02206, MetaCyc_GJP6_2254_MONOMER, MLBr_02235, MetaCyc_GJP6_2284_MONOMER, MLBr_00160, MLBr_00161, MetaCyc_GJP6_166_MONOMER, MLBr_02205, MetaCyc_GJP6_2253_MONOMER, MetaCyc_GJP6_167_MONOMER, MLBr_02230, MetaCyc_GJP6_2279_MONOMER, MLBr_02227, MetaCyc_GJP6_2276_MONOMER, MLBr_00854, MLBr_00201, MLBr_00542, MLBr_01890, MLBr_01891, MLBr_01957, MLBr_00002, MLBr_00202, MLBr_00603, MLBr_01207, MLBr_01381, MLBr_02335, MetaCyc_GJP6_1498_MONOMER, MLBr_01832, MetaCyc_GJP6_1871_MONOMER, MLBr_00280, MetaCyc_GJP6_290_MONOMER, MLBr_00873, MLBr_00700, MetaCyc_GJP6_715_MONOMER, MLBr_00707, MetaCyc_GJP6_722_MONOMER, MLBr_00387, MLBr_00388, MLBr_02066, MetaCyc_GJP6_398_MONOMER, MetaCyc_GJP6_2109_MONOMER, MetaCyc_GJP6_397_MONOMER, MLBr_00395, MetaCyc_GJP6_405_MONOMER, MetaCyc_GJP6_486_MONOMER, MLBr_00214, MetaCyc_GJP6_222_MONOMER, MLBr_00541, MetaCyc_GJP6_553_MONOMER, MLBr_00258, MLBr_02434, MLBr_00491, MetaCyc_GJP6_503_MONOMER, MLBr_02211, MLBr_02219, MLBr_02219A, MetaCyc_GJP6_2259_MONOMER, MetaCyc_GJP6_2267_MONOMER, MetaCyc_GJP6_2268_MONOMER, MLBr_01175, MLBr_00831, MLBr_00735, MetaCyc_GJP6_750_MONOMER, MLBr_00736, MetaCyc_GJP6_751_MONOMER, MLBr_01301, MetaCyc_GJP6_1670_MONOMER, MetaCyc_GJP6_1494_MONOMER, MetaCyc_GJP6_2201_MONOMER